One subsystem of SR (SysBioChalmers/EnzymeConstrained_humanModels), a genome-scale metabolic model of Homo sapiens: 63 reactions and 57 genes.

- ADP + CTP <=> ATP + CDP in the mitochondria. HMR_4030 (EC 2.7.4.6), encoded by NME1-NME2 or NME3 or NME4 or NME7 or NME6 or NME1 or NME2. PMID 132087.
- ADP + dCTP <=> ATP + dCDP in the cytosol. HMR_4670 (EC 2.7.4.6), encoded by NME1-NME2 or NME3 or NME4 or NME7 or NME6 or NME1 or NME2. PMID 11768308, 2546816, 2832402.
- ADP + dCDP <=> ATP + dCMP in the cytosol. HMR_4512 (EC 2.7.4.14), encoded by CMPK1. PMID 10462544, 11912132.
- dCMP + H2O => deoxycytidine + Pi in the cytosol. HMR_4510 (EC 3.1.3.5), encoded by ACP3 or NT5C2 or NT5C3A or NT5C or NT5E or NT5C3B or RBAK or NT5M. PMID 11690631, 17405878, 6284244, 7999131.
- ATP + deoxycytidine => ADP + dCMP + H+ in the cytosol. HMR_4513 (EC 2.7.1.74), encoded by DCK. PMID 12036920, 1657002, 213049, 8399394, 9342341, 9593124.
- ADP + dUTP <=> ATP + dUDP in the cytosol. HMR_4673 (EC 2.7.4.6), encoded by NME1-NME2 or NME3 or NME4 or NME7 or NME6 or NME1 or NME2. PMID 132087.
- ATP + dUDP => ADP + dUTP in the mitochondria. HMR_4675 (EC 2.7.4.6), encoded by NME1-NME2 or NME3 or NME4 or NME7 or NME6 or NME1 or NME2. PMID 132087.
- dUTP + H2O => dUMP + H+ + PPi in the mitochondria. HMR_4643 (EC 3.6.1.23, 3.6.1.19), encoded by ITPA or DUT. PMID 8631816.
- dUTP + H2O + oxidized thioredoxin <=> thioredoxin + UTP in the mitochondria. HMR_6621 (EC 1.17.4.1), encoded by (RRM2B and TXN2 and RRM1 and RRM2) or (RRM2B and TXN and RRM1 and RRM2). PMID 6997299, 8483833.
- dADP + dTTP <=> dATP + dTDP in the mitochondria. HMR_6615 (EC 2.7.4.6), encoded by NME1-NME2 or NME3 or NME4 or NME7 or NME6 or NME1 or NME2. PMID 3026468.
- dADP + dTDP <=> dATP + dTMP in the mitochondria. HMR_6612 (EC 2.7.4.9), encoded by DTYMK. PMID 8024690.
- dTMP + H2O => Pi + thymidine in the mitochondria. HMR_4484 (EC 3.1.3.5, 3.1.3.35), encoded by ACP3 or NT5C2 or NT5C3A or NT5C or NT5E or NT5C3B or RBAK or NT5M. PMID 14235544, 15262124, 15990964.
- ATP + dTMP => ADP + dTDP in the mitochondria. DTMP Kinase in Mitochondria (EC 2.7.4.12, 2.7.4.13, 2.7.4.9), encoded by DTYMK. PMID 17403938.
- dADP + dTTP <=> dATP + dTDP in the nucleus. HMR_6616 (EC 2.7.4.6), encoded by NME1-NME2 or NME3 or NME4 or NME7 or NME6 or NME1 or NME2. PMID 3026468.
- H+ + NADPH + oxidized thioredoxin => NADP+ + thioredoxin in the cytosol. HMR_3931 (EC 1.8.1.9), encoded by TXNRD2 or TXNRD1. PMID 10462449, 11060283, 15110392.
- ADP + UDP <=> ATP + UMP in the cytosol. HMR_4008 (EC 2.7.4.14, 2.7.4.4), encoded by CMPK1. PMID 10462544, 11912132, 132087, 7581800, 8867780.
- H2O + UMP => Pi + uridine in the cytosol. HMR_3970 (EC 3.1.3.5), encoded by NT5C2 or NT5C3A or NT5C or NT5E or NT5C3B or NT5M.
- ITP + uridine => H+ + IDP + UMP in the cytosol. HMR_3969 (EC 2.7.1.48), encoded by UCK1 or UCK2.
- Pi + uridine <=> ribose-1-phosphate + uracil in the cytosol. HMR_4579 (EC 2.4.2.3), encoded by UPP1. PMID 8339277.
- PRPP + uracil => PPi + UMP in the cytosol. HMR_4343 (EC 2.4.2.9), encoded by UPRT.
- 5,6-Dihydrouracil + NADP+ <=> H+ + NADPH + uracil in the cytosol. HMR_4345 (EC 1.3.1.2), encoded by DPYD. PMID 15450176, 8429016.
- ATP + uridine => ADP + H+ + UMP in the cytosol. HMR_5299 (EC 2.7.1.48), encoded by UCK1 or UCK2 or UCKL1. PMID 11306702, 9923963.
- dUTP + uridine => dUDP + H+ + UMP in the cytosol. HMR_5352 (EC 2.7.1.48), encoded by UCK1 or UCK2 or UCKL1. PMID 11306702, 11494055, 64250, 9923963.
- 2 ATP + glutamine + H2O + HCO3- => 2 ADP + carbamoyl-phosphate + glutamate + 2 H+ + Pi in the cytosol. HMR_4034 (EC 6.3.5.5), encoded by CAD. PMID 2472341, 29209, 8089153.
- H+ + N-carbamoyl-L-aspartate + Pi <=> aspartate + carbamoyl-phosphate in the cytosol. HMR_4050 (EC 2.1.3.2), encoded by CAD. PMID 13319326, 29209.
- H+ + orotidine-5-phosphate => CO2 + UMP in the cytosol. HMR_4036 (EC 4.1.1.23), encoded by UMPS. PMID 856170, 8631878, 9042911.
- H2O + UDP => H+ + Pi + UMP in the endoplasmic reticulum. HMR_4059 (EC 3.6.1.5, 3.6.1.6), encoded by ENTPD2 or ENTPD1 or CANT1 or ENTPD5 or ENTPD4 or ENTPD6. PMID 10858452.
- H2O + UDP => H+ + Pi + UMP in the extracellular. HMR_4060 (EC 3.6.1.5, 3.6.1.6), encoded by ENTPD2 or ENTPD1 or CANT1 or ENTPD5 or ENTPD4 or ENTPD6. PMID 10858452.
- H2O + UDP-glucose => glucose-1-phosphate + 2 H+ + UMP in the cytosol. HMR_4127 (EC 3.6.1.8, 3.6.1.9, 3.6.1.45), encoded by NUDT14 or ENPP1. PMID 11579996, 11946484, 12429023, 12846830, 1315502, 2822037, 2848456, 3001038, 4403504, 7532398, 7860751, 8001561.
- CMP + H2O => cytidine + Pi in the cytosol. HMR_4177 (EC 3.1.3.5), encoded by ACP3 or NT5C2 or NT5C3A or NT5C or NT5E or NT5C3B or RBAK or NT5M. PMID 7479738.
- cytidine + GTP => CMP + GDP + H+ in the cytosol. HMR_4182 (EC 2.7.1.-), encoded by FAM20B or FN3KRP or NOL9 or FN3K or FGGY.
- cytidine + dUTP => CMP + dUDP + H+ in the cytosol. HMR_4676 (EC 2.7.1.48), encoded by UCK1 or UCK2 or UCKL1. PMID 11306702, 9923963.
- CMP + H2O => cytidine + Pi in the extracellular. HMR_4179 (EC 3.1.3.5), encoded by ACP3 or NT5C2 or NT5C3A or NT5C or NT5E or NT5C3B or RBAK or NT5M. PMID 7479738.
- CTP + H2O => CDP + H+ + Pi in the extracellular. HMR_4192 (EC 3.6.1.5), encoded by ENTPD1. PMID 15652174, 16752921, 17095758.
- CDP + H2O => CMP + H+ + Pi in the extracellular. HMR_4183 (EC 3.6.1.5), encoded by ENTPD1. PMID 15652174, 16752921, 17095758.
- H+ + PEP + UDP => pyruvate + UTP in the cytosol. HMR_4210 (EC 2.7.1.40), encoded by PKM. PMID 1009117, 7154942.
- dTDP + H+ + PEP <=> dTTP + pyruvate in the cytosol. HMR_6627 (EC 2.7.1.40), encoded by PKM. PMID 8967971, 10585400.
- dADP + dTTP <=> dATP + dTDP in the cytosol. HMR_6614 (EC 2.7.4.6), encoded by NME1-NME2 or NME3 or NME4 or NME7 or NME6 or NME1 or NME2. PMID 3026468.
- ADP + dTTP <=> ATP + dTDP in the cytosol. HMR_4635 (EC 2.7.4.6), encoded by NME1-NME2 or NME3 or NME4 or NME7 or NME6 or NME1 or NME2. PMID 132087.
- ADP + dTDP <=> ATP + dTMP in the cytosol. HMR_4637 (EC 2.7.4.12, 2.7.4.9), encoded by DTYMK. PMID 8845311.
- dTMP + H2O => Pi + thymidine in the cytosol. HMR_4056 (EC 3.1.3.5, 3.1.3.35), encoded by ACP3 or NT5C2 or NT5C3A or NT5C or NT5E or NT5C3B or RBAK or NT5M. PMID 14235544, 15262124, 15990964.
- 2-deoxy-D-ribose-1-phosphate + thymine <=> Pi + thymidine in the cytosol. HMR_4485 (EC 2.4.2.1, 2.4.2.4), encoded by TYMP or PNP. PMID 15262124, 15990964.
- 5,10-methylene-THF + dUMP <=> dihydrofolate + dTMP in the cytosol. HMR_4644 (EC 2.1.1.45), encoded by TYMS. PMID 15375535, 15992031, 34155, 3567221, 8621617.
- ADP + UTP <=> ATP + UDP in the cytosol. HMR_4006 (EC 2.7.4.6), encoded by NME1-NME2 or NME3 or NME4 or NME7 or NME6 or NME1 or NME2. PMID 132087.
- ATP + NH3 + UTP => ADP + CTP + H+ + Pi in the cytosol. HMR_4032 (EC 6.3.4.2), encoded by CTPS1. PMID 10064135, 7695960, 8365402, 932036.
- ADP + CTP <=> ATP + CDP in the cytosol. HMR_4028 (EC 2.7.4.6), encoded by NME1-NME2 or NME3 or NME4 or NME7 or NME6 or NME1 or NME2. PMID 132087.
- ATP + glutamine + H2O + UTP => ADP + CTP + glutamate + 2 H+ + Pi in the cytosol. HMR_4194 (EC 6.3.4.2), encoded by CTPS1. PMID 16820675, 932036.
- H2O + UTP => H+ + PPi + UMP in the extracellular. HMR_4211 (EC 3.6.1.19), encoded by ITPA. PMID 15652174, 16752921, 17095758.
- 5,6-Dihydrouracil + H2O => 3-ureidopropionate + H+ in the cytosol. HMR_4346 (EC 3.5.2.2), encoded by DPYSL2. PMID 2827580.
- H+ + NADH + thymine => dihydrothymine + NAD+ in the cytosol. HMR_4470 (EC 1.3.1.2), encoded by DPYD. PMID 1260500, 8615641.
- H+ + NADH + thymine => dihydrothymine + NAD+ in the mitochondria. HMR_4471 (EC 1.3.1.2), encoded by DPYD. PMID 1260500, 8615641.
- H+ + NADPH + thymine => dihydrothymine + NADP+ in the cytosol. HMR_4472 (EC 1.3.1.2), encoded by DPYD. PMID 15450176.
- orotidine-5-phosphate + PPi <=> orotate + PRPP in the cytosol. HMR_4577 (EC 2.4.2.10), encoded by UMPS. PMID 6338005.
- (S)-dihydroorotate [cytosol] + ubiquinone [mitochondria] <=> orotate [cytosol] + ubiquinol [mitochondria]. HMR_4575 (EC 1.3.5.2, 1.3.1.14), encoded by DHODH. PMID 184741, 199900, 216313, 2540819, 3733756, 6186531, 7196415, 8925840, 9179295.
- (S)-dihydroorotate + H2O <=> H+ + N-carbamoyl-L-aspartate in the cytosol. HMR_4608 (EC 3.5.2.3), encoded by CAD. PMID 2903106, 4831620.
- thioredoxin + UTP => dUTP + H2O + oxidized thioredoxin in the nucleus. HMR_6622 (EC 1.17.4.1), encoded by (RRM2B and TXN2 and RRM1 and RRM2) or (RRM2B and TXN and RRM1 and RRM2). PMID 6997299, 8483833.
- deoxyuridine + dGTP => dGDP + dUMP + H+ in the mitochondria. HMR_6624 (EC 2.7.1.21), encoded by TK2. PMID 11812127.
- 2-deoxy-D-ribose-1-phosphate + H2O => deoxyribose + Pi in the cytosol. HMR_8072, no gene assigned.
- H2O + dGTP <=> H+ + PPi + dGMP in the extracellular. 2-Deoxyguanosine 5-Triphosphate Pyrophosphohydrolase (EC 3.6.1.19), encoded by ITPA. PMID 15652174, 16752921, 17095758.
- H2O + dTTP <=> H+ + Pi + dTDP in the extracellular. DTTP Nucleotidohydrolase (EC 3.6.1.39), encoded by ENTPD1. PMID 1320895, 6097526, 6297538.
- H2O + dTDP <=> H+ + Pi + dTMP in the extracellular. DTDP Diphosphohydrolase (EC 3.6.1.5), encoded by ENTPD1. PMID 15652174, 16752921, 17095758.
- dUMP + H2O => deoxyuridine + Pi in the cytosol. HMR_4642 (EC 3.1.3.-), encoded by NT5C or NT5M.
- deoxyuridine + dGTP => dGDP + dUMP + H+ in the cytosol. HMR_6623 (EC 2.7.1.21), encoded by TK1. PMID 11812127.

Subsystem: Pyrimidine metabolism